One subsystem of MegaModel for ASV00030;seqs=1023078;samples=1476 from 1 members (ModelSEED/MicrobiomeNotebooks), a genome-scale metabolic model of an organism or community that the file does not name: 20 reactions and 29 genes.
The model file names no subsystems; reactions are grouped by the subsystem or pathway that their identifiers have in BiGG, VMH, KEGG or MetaCyc, so a group may be only a fragment of its pathway.

- L-aspartate + IMP + GTP => N6-(1,2-Dicarboxyethyl)-AMP + GDP + 2 H+ + phosphate in the cytosol. Adenylosuccinate Synthase (EC 6.3.4.4), encoded by g.239965.CDS.1165.
- N6-(1,2-Dicarboxyethyl)-AMP <=> Fumarate + AMP in the cytosol. adenylsuccinate lyase (EC 4.3.2.2), encoded by g.239965.CDS.276 or g.239965.CDS.276.
- (S)-2-[5-Amino-1-(5-phospho-D-ribosyl)imidazole-4-carboxamido]succinate <=> 5-Amino-1-(5-Phospho-D-ribosyl)imidazole-4-carboxamide + Fumarate in the cytosol. adenylosuccinate lyase (EC 4.3.2.2), encoded by g.239965.CDS.276 or g.239965.CDS.276.
- 10-Formyltetrahydrofolate + 5-Amino-1-(5-Phospho-D-ribosyl)imidazole-4-carboxamide <=> 5-Formamido-1-(5-phospho-D-ribosyl)imidazole-4-carboxamide + 5,6,7,8-Tetrahydrofolate in the cytosol. Phosphoribosylaminoimidazolecarboxamide Formyltransferase (EC 2.1.2.3), encoded by g.239965.CDS.37 and g.239965.CDS.37.
- H2O + IMP <=> 5-Formamido-1-(5-phospho-D-ribosyl)imidazole-4-carboxamide in the cytosol. IMP Cyclohydrolase (EC 2.1.2.3, 3.5.4.10), encoded by g.239965.CDS.37 and g.239965.CDS.37.
- L-aspartate + Carbamoyl phosphate => N-Carbamoyl-L-aspartate + H+ + phosphate in the cytosol. aspartate carbamoyltransferase (EC 2.1.3.2), encoded by g.239965.CDS.811 or g.239965.CDS.395.
- (S)-dihydroorotate + H2O <=> N-Carbamoyl-L-aspartate + H+ in the cytosol. Dihydroorotase (EC 3.5.2.3), encoded by g.239965.CDS.537.
- ATP + L-glutamine + H2O + UTP => ADP + CTP + L-glutamate + 2 H+ + phosphate in the cytosol. CTP Synthase (Glutamine) (EC 6.3.4.2), encoded by g.239965.CDS.7 or g.239965.CDS.256.
- (S)-dihydroorotate + Ubiquinone-8 => Orotate + Ubiquinol-8 in the cytosol. dihydoorotic acid dehydrogenase (quinone8) (EC 1.3.5.2), encoded by (g.239965.CDS.827 and g.239965.CDS.402) or g.239965.CDS.1103.
- (S)-dihydroorotate + Menaquinone 8 => Menaquinol 8 + Orotate in the cytosol. dihydroorotic acid (menaquinone-8) (EC 1.3.5.2), encoded by (g.239965.CDS.827 and g.239965.CDS.402) or g.239965.CDS.1103.
- N1-(5-Phospho-D-ribosyl)glycinamide + ATP + Formate => N2-Formyl-N1-(5-phospho-D-ribosyl)glycinamide + ADP + H+ + phosphate in the cytosol. GAR transformylase-T (EC 2.1.2.-), encoded by g.239965.CDS.143.
- ATP + N2-Formyl-N1-(5-phospho-D-ribosyl)glycinamide + L-glutamine + H2O => ADP + 2-(Formamido)-N1-(5-phospho-D-ribosyl)acetamidine + L-glutamate + H+ + phosphate in the cytosol. Phosphoribosylformylglycinamidine Synthase (EC 6.3.5.3), encoded by g.239965.CDS.926 and g.239965.CDS.926 and unknown gene.
- 2-(Formamido)-N1-(5-phospho-D-ribosyl)acetamidine + ATP => ADP + 5-amino-1-(5-phospho-D-ribosyl)imidazole + 2 H+ + phosphate in the cytosol. phosphoribosylaminoimidazole synthase (EC 6.3.3.1), encoded by g.239965.CDS.193 or g.239965.CDS.193.
- L-glutamine + H2O + 5-Phospho-alpha-D-ribose 1-diphosphate => 5-Phospho-beta-D-ribosylamine + L-glutamate + Diphosphate in the cytosol. Glutamine Phosphoribosyldiphosphate Amidotransferase (EC 2.4.2.14), encoded by g.239965.CDS.13 or g.239965.CDS.879.
- H2O + IMP + NAD+ => H+ + NADH + Xanthosine 5-phosphate in the cytosol. IMP Dehydrogenase (EC 1.1.1.205), encoded by g.239965.CDS.310 or g.239965.CDS.548.
- Xanthosine 5-phosphate + ATP + L-glutamine + H2O => AMP + L-glutamate + GMP + 2 H+ + Diphosphate in the cytosol. GMP Synthase (EC 6.3.5.2), encoded by g.239965.CDS.1574 or g.239965.CDS.859.
- dATP + GMP <=> dADP + GDP in the cytosol. guanylate kinase (GMPdATP) (EC 2.7.4.8), encoded by g.239965.CDS.564.
- Orotidine 5-phosphate + H+ => CO2 + UMP in the cytosol. Orotidine-5-Phosphate Decarboxylase (EC 4.1.1.23), encoded by g.239965.CDS.278 or g.239965.CDS.909.
- 5-amino-1-(5-phospho-D-ribosyl)imidazole-4-carboxylate + L-aspartate + ATP => (S)-2-[5-Amino-1-(5-phospho-D-ribosyl)imidazole-4-carboxamido]succinate + ADP + H+ + phosphate in the cytosol. phosphoribosylaminoimidazolesuccinocarboxamide synthase (EC 6.3.2.6), encoded by g.239965.CDS.554 or g.239965.CDS.193.
- alpha-D-Ribose 5-phosphate + uracil <=> Pseudouridine 5-phosphate + H2O in the cytosol. yUMP synthetase (EC 4.2.1.70), encoded by (g.239965.CDS.463 and g.239965.CDS.499) or (unknown gene and g.239965.CDS.433 and g.239965.CDS.114 and unknown genes and g.239965.CDS.492).

Genes: g.239965.CDS.276, g.239965.CDS.1165, g.239965.CDS.37, g.239965.CDS.811, g.239965.CDS.395, g.239965.CDS.7, g.239965.CDS.256, g.239965.CDS.827, g.239965.CDS.402, g.239965.CDS.1103, g.239965.CDS.537, g.239965.CDS.143, g.239965.CDS.564, g.239965.CDS.13, g.239965.CDS.879, g.239965.CDS.1574, g.239965.CDS.859, g.239965.CDS.310, g.239965.CDS.548, g.239965.CDS.278, g.239965.CDS.909, g.239965.CDS.193, g.239965.CDS.554, g.239965.CDS.926, g.239965.CDS.463, g.239965.CDS.499, g.239965.CDS.433, g.239965.CDS.114, g.239965.CDS.492

Subsystem: Purine and Pyrimidine Biosynthesis